Organism: Saccharomyces cerevisiae S288C
Source: YMDB

Proteins
Probable 1-acyl-sn-glycerol-3-phosphate acyltransferase (SLC1, YDL052C, P33333); Glycerol-3-phosphate O-acyltransferase 1 (GPT1, YBL011W, P32784); Glycerol-3-phosphate O-acyltransferase 2 (GPT2, YKR067W, P36148); Lysophospholipid acyltransferase (ALE1, YOR175C, Q08548); CDP-diacylglycerol--glycerol-3-phosphate 3-phosphatidyltransferase (PGS1, YCL004W, P25578); Phosphatidate cytidylyltransferase (CDS1, YBR029C, P38221); Cardiolipin synthase (CRD1, YDL142C, Q07560); Lipase 5 (TGL5, YOR081C, Q12043); Lipase 4 (TGL4, YKR089C, P36165); Phosphatidylglycerophosphatase GEP4, mitochondrial (GEP4, YHR100C, P38812); Taz1p (N1NWI7); Cld1p (N1P9W4); Mitochondrial distribution and morphology protein 35 (MDM35, YKL053C-A, O60200); Mitochondrial distribution and morphology protein 10 (MDM10, YAL010C, P18409); Maintenance of mitochondrial morphology protein 1 (MMM1, YLL006W, P41800); Mitochondrial distribution and morphology protein 34 (MDM34, YGL219C, P53083); Phosphatidate cytidylyltransferase, mitochondrial (TAM41, YGR046W, P53230); Protein UPS1, mitochondrial (UPS1, YLR193C, Q05776); Lysophosphatidic acid:oleoyl-CoA acyltransferase 1 (LOA1, YPR139C, Q06508); Mitochondrial distribution and morphology protein 12 (MDM12, YOL009C, Q92328)

Metabolites
Coenzyme A; Glycerol 3-phosphate; Pyrophosphate; LPA(16:0/0:0); Cytidine triphosphate; Palmityl-CoA; Dihydroxyacetone phosphate; Cytidine monophosphate; NADPH; NADP; hexadec-2-enoyl-CoA; palmitoyl-CoA; hydron; water; phosphate; PA(16:0/16:1(9Z)); CL(14:1(9Z)/16:1(11Z)/18:1(9Z)/24:1(9Z)); 1-MLCL(0:0/16:0/16:0/16:0); 2-MLCL(16:0/16:0/16:0/0:0); CDP-DG(14:1(9Z)/16:1(11Z)); CDP-DG(18:1(9Z)/24:1(9Z)); PA(14:1(9Z)/16:1(11Z)); PGP(14:1(9Z)/16:1(11Z)); PG(14:1(9Z)/16:1(11Z)); Glycerone phosphate

Reactions of these enzymes among the pathway's metabolites
1. PA(14:1(9Z)/16:1(11Z)) + Hydrogen Ion + Cytidine triphosphate => Pyrophosphate + CDP-DG(14:1(9Z)/16:1(11Z)); enzyme: Phosphatidate cytidylyltransferase (CDS1), Phosphatidate cytidylyltransferase, mitochondrial (TAM41)
2. CDP-DG(14:1(9Z)/16:1(11Z)) + Glycerol 3-phosphate => PGP(14:1(9Z)/16:1(11Z)) + Hydrogen Ion + Cytidine monophosphate; enzyme: CDP-diacylglycerol--glycerol-3-phosphate 3-phosphatidyltransferase (PGS1)
3. PGP(14:1(9Z)/16:1(11Z)) + Water => Phosphate + PG(14:1(9Z)/16:1(11Z)); enzyme: Phosphatidylglycerophosphatase GEP4, mitochondrial (GEP4)
4. PG(14:1(9Z)/16:1(11Z)) + CDP-DG(18:1(9Z)/24:1(9Z)) => Cytidine monophosphate + Hydrogen Ion + CL(14:1(9Z)/16:1(11Z)/18:1(9Z)/24:1(9Z)); enzyme: Cardiolipin synthase (CRD1)
5. CL(14:1(9Z)/16:1(11Z)/18:1(9Z)/24:1(9Z)) => 1-MLCL(0:0/16:0/16:0/16:0); enzyme: Cld1p (N1P9W4)
6. 2-MLCL(16:0/16:0/16:0/0:0) => CL(14:1(9Z)/16:1(11Z)/18:1(9Z)/24:1(9Z)); enzyme: Taz1p (N1NWI7)

Pathway: Cardiolipin Biosynthesis CL(14:1(9Z)/16:1(11Z)/18:1(9Z)/24:1(9Z)) (PW011162)